O-glycan degradation in Lactobacillus plantarum subsp plantarum P 8
Subsystem of AGORA2 Lactobacillus plantarum subsp plantarum P 8, a genome-scale metabolic model of Lactobacillus plantarum subsp plantarum P 8, version 2.01. It holds 4 reactions and 1 gene.
Reactions are grouped by the subsystem they have in other AGORA2 strains.

1. GD1b synthase (GD1BS)
   CMP-N-acetyl-beta-neuraminate(2-) + ganglioside GM1 <-> CMP + GD1b + proton  (cytoplasm)
   Genes: LBP_RS05950

2. GD2 synthase (GD2S)
   N-Acetyl-D-galactosaminyl-1,4-beta-N-acetylneuraminyl-2,3-alpha-D- galactosyl-1,4-beta-D-glucosylceramide + CMP-N-acetyl-beta-neuraminate(2-) <-> CMP + GD2 + proton  (cytoplasm)
   Genes: LBP_RS05950

3. GQ1 synthase (GQ1S)
   CMP-N-acetyl-beta-neuraminate(2-) + GT1a <-> CMP + GQ1 + proton  (cytoplasm)
   Genes: LBP_RS05950

4. GT1b synthase (GT1BS)
   CMP-N-acetyl-beta-neuraminate(2-) + N-acetylneuraminosyl-D-galactosyl-N-acetyl-D-galactosaminyl-(N-acetylneuraminosyl)-D-galactosyl-D-glucosylceramide dianion <-> CMP + GT1b + proton  (cytoplasm)
   Genes: LBP_RS05950